One subsystem of Lactobacillus plantarum strain Nizo2259 (Tjmoutinho/Lactobacillus), a genome-scale metabolic model of Lactiplantibacillus plantarum: 8 reactions and 7 genes.
The model file names no subsystems; reactions are grouped by the subsystem or pathway that their identifiers have in BiGG, VMH, KEGG or MetaCyc, so a group may be only a fragment of its pathway.

1. D-ribulose 5-phosphate formate-lyase (L-3,4-dihydroxybutan-2-one 4-phosphate-forming), EC 4.1.99.12
   D-Ribulose5-phosphate → Formate + H+ + 3-4-dihydroxy-2-butanone4-phosphate  (cytosol)
   Genes: (1590_._234_._peg_._1594 or 1590_._234_._peg_._2998) and (1590_._234_._peg_._1594 or 1590_._234_._peg_._2998)

2. 5-amino-6-(D-ribitylamino)uracil butanedionetransferase, EC 2.5.1.78
   4--1-D-Ribitylamino-5-aminouracil + 3-4-dihydroxy-2-butanone4-phosphate ⇌ 2 H2O + Phosphate + H+ + 6-7-Dimethyl-8--1-D-ribityllumazine  (cytosol)
   Genes: 1590_._234_._peg_._2999

3. 6,7-Dimethyl-8-(1-D-ribityl)lumazine:6,7-dimethyl-8-(1-D-ribityl)lumazine 2,3-butanediyltransferase, EC 2.5.1.9
   H+ + 2 6-7-Dimethyl-8--1-D-ribityllumazine → Riboflavin + 4--1-D-Ribitylamino-5-aminouracil  (cytosol)
   Genes: 1590_._234_._peg_._2997

4. ATP:riboflavin 5'-phosphotransferase, EC 2.7.1.26
   ATP + Riboflavin ⇌ ADP + FMN + H+  (cytosol)
   Genes: (1590_._234_._peg_._153 or 1590_._234_._peg_._1996) and (1590_._234_._peg_._153 or 1590_._234_._peg_._1996)

5. ATP:FMN adenylyltransferase, EC 2.7.7.2
   ATP + FMN → PPi + FAD  (cytosol)
   Genes: (1590_._234_._peg_._153 or 1590_._234_._peg_._1996) and (1590_._234_._peg_._153 or 1590_._234_._peg_._1996)

6. GTP 7,8-8,9-dihydrolase (diphosphate-forming), EC 3.5.4.25
   3 H2O + GTP → PPi + Formate + 3 H+ + 2,5-Diamino-6-(5'-phosphoribosylamino)-4-pyrimidineone  (cytosol)
   Genes: 1590_._234_._peg_._1594 or 1590_._234_._peg_._2998

7. 2,5-Diamino-6-hydroxy-4-(5-phosphoribosylamino)-pyrimidine 2-aminohydrolase, EC 3.5.4.26
   H2O + H+ + 2,5-Diamino-6-(5'-phosphoribosylamino)-4-pyrimidineone → NH3 + 5-Amino-6--5-phosphoribosylaminouracil  (cytosol)
   Genes: 1590_._234_._peg_._2996 and 1590_._234_._peg_._2996

8. 5-amino-6-(5-phosphoribitylamino)uracil:NADP+ 1'-oxidoreductase, EC 1.1.1.193
   NADP + 5-Amino-6--5-phosphoribitylaminouracil ⇌ NADPH + H+ + 5-Amino-6--5-phosphoribosylaminouracil  (cytosol)
   Genes: 1590_._234_._peg_._2996 or 1590_._234_._peg_._2996

Genes: 1590_._234_._peg_._1594, 1590_._234_._peg_._2998, 1590_._234_._peg_._153, 1590_._234_._peg_._1996, 1590_._234_._peg_._2999, 1590_._234_._peg_._2997, 1590_._234_._peg_._2996

Subsystem: Riboflavin metabolism